One subsystem of AraGEM3 (AsaLap/PlantGEMs), a genome-scale metabolic model of Arabidopsis thaliana: 17 reactions and 6 genes.

1. BETA-OHASE 1 (BETA-HYDROXYLASE 1); beta-carotene hydroxylase, EC 1.14.13.-
   alpha-Carotene => Zeinoxanthin  (cytosol)
   Genes: BETA-OHASE 1 or BETA-OHASE 2

2. LUT1 (LUTEIN DEFICIENT 1); oxygen binding  [SP:tr:Q6TBX7_ARATH]
   Zeinoxanthin => Lutein  (cytosol)
   Genes: LUT1

3. BETA-OHASE 1 (BETA-HYDROXYLASE 1); beta-carotene hydroxylase, EC 1.14.13.-
   (2'S)-Deoxymyxol 2'-(2,4-di-O-methyl-alpha-L-fucoside) => (3R,2'S)-Myxol 2'-(2,4-di-O-methyl-alpha-L-fucoside)  (cytosol)
   Genes: BETA-OHASE 1 or BETA-OHASE 2

4. BETA-OHASE 1 (BETA-HYDROXYLASE 1); beta-carotene hydroxylase, EC 1.14.13.-
   (2'S)-Deoxymyxol 2'-alpha-L-fucoside => (3R,2'S)-Myxol 2'-alpha-L-fucoside  (cytosol)
   Genes: BETA-OHASE 1 or BETA-OHASE 2

5. BETA-OHASE 1 (BETA-HYDROXYLASE 1); beta-carotene hydroxylase, EC 1.14.13.-
   beta-Carotene => beta-Cryptoxanthin  (cytosol)
   Genes: BETA-OHASE 1 or BETA-OHASE 2

6. BETA-OHASE 1 (BETA-HYDROXYLASE 1); beta-carotene hydroxylase, EC 1.14.13.-
   beta-Cryptoxanthin => Zeaxanthin  (cytosol)
   Genes: BETA-OHASE 1 or BETA-OHASE 2

7. BETA-OHASE 1 (BETA-HYDROXYLASE 1); beta-carotene hydroxylase, EC 1.14.13.-
   Echinenone => 3'-Hydroxyechinenone  (cytosol)
   Genes: BETA-OHASE 1 or BETA-OHASE 2

8. BETA-OHASE 1 (BETA-HYDROXYLASE 1); beta-carotene hydroxylase, EC 1.14.13.-
   3'-Hydroxyechinenone => Adonixanthin  (cytosol)
   Genes: BETA-OHASE 1 or BETA-OHASE 2

9. BETA-OHASE 1 (BETA-HYDROXYLASE 1); beta-carotene hydroxylase, EC 1.14.13.-
   Echinenone => 3-Hydroxyechinenone  (cytosol)
   Genes: BETA-OHASE 1 or BETA-OHASE 2

10. BETA-OHASE 1 (BETA-HYDROXYLASE 1); beta-carotene hydroxylase, EC 1.14.13.-
   3-Hydroxyechinenone => Adonixanthin  (cytosol)
   Genes: BETA-OHASE 1 or BETA-OHASE 2

11. BETA-OHASE 1 (BETA-HYDROXYLASE 1); beta-carotene hydroxylase, EC 1.14.13.-
   Canthaxanthin => Phoenicoxanthin  (cytosol)
   Genes: BETA-OHASE 1 or BETA-OHASE 2

12. BETA-OHASE 1 (BETA-HYDROXYLASE 1); beta-carotene hydroxylase, EC 1.14.13.-
   Phoenicoxanthin => Astaxanthin  (cytosol)
   Genes: BETA-OHASE 1 or BETA-OHASE 2

13. LUT2 (LUTEIN DEFICIENT 2); lycopene epsilon cyclase, EC 1.14.-.-
   delta-Carotene => epsilon-Carotene  (cytosol)
   Genes: LUT2

14. LUT1 (LUTEIN DEFICIENT 1); oxygen binding  [SP:tr:Q6TBX7_ARATH]
   alpha-Carotene => alpha-Cryptoxanthin  (cytosol)
   Genes: LUT1

15. BETA-OHASE 1 (BETA-HYDROXYLASE 1); beta-carotene hydroxylase, EC 1.14.13.-
   alpha-Cryptoxanthin => Lutein  (cytosol)
   Genes: BETA-OHASE 1 or BETA-OHASE 2

16. LYC (LYCOPENE CYCLASE); lycopene beta cyclase, EC 1.14.-.-
   beta-Zeacarotene => 7,8-Dihydro-beta-carotene  (cytosol)
   Genes: LYC

17. PSY (PHYTOENE SYNTHASE); geranylgeranyl-diphosphate geranylgeranyltransferase, EC 2.5.1.32
   Geranylgeranyl diphosphate => Phytoene  (cytosol)
   Genes: PSY

Subsystem: Carotenoid biosynthesis - General